Phenylalanine, tyrosine and tryptophan biosynthesis in [Ruminococcus] lactaris
Subsystem of Ruminococcus_lactaris (ChildrenGutMicrobialGEMs), a genome-scale metabolic model of [Ruminococcus] lactaris. It holds 18 reactions.

1. Phosphoenolpyruvate:D-erythrose-4-phosphate (rxn01332), EC 2.5.1.54
   H2O + Phosphoenolpyruvate + D-Erythrose4-phosphate ⇌ H+ + Phosphate + DAHP  (cyrosol)

2. 2-Dehydro-3-deoxy-D-arabino-heptonate 7-phosphate phosphate-lyase (rxn02212), EC 4.2.3.4
   DAHP ⇌ H+ + Phosphate + 5-Dehydroquinate  (cyrosol)

3. 3-Dehydroquinate hydro-lyase (rxn02213), EC 4.2.1.10
   5-Dehydroquinate ⇌ H2O + 3-Dehydroshikimate  (cyrosol)

4. Shikimate:NADP+ 5-oxidoreductase (rxn01740), EC 1.1.1.25
   NADP + Shikimate ⇌ H+ + NADPH + 3-Dehydroshikimate  (cyrosol)

5. L-Aspartate:2-oxoglutarate aminotransferase (rxn01270), EC 2.6.1.57
   Oxaloacetate + Pretyrosine ⇌ L-Aspartate + Prephenate  (cyrosol)

6. Prephenate hydro-lyase (decarboxylating) (rxn01000), EC 4.2.1.51
   H+ + Prephenate → CO2 + H2O + Phenylpyruvate  (cyrosol)

7. Prephenate:NADP+ oxidoreductase(decarboxylating) (rxn01269), EC 1.3.1.13
   NADP + Prephenate → CO2 + NADPH + p-hydroxyphenylpyruvate  (cyrosol)

8. Prephenate:NAD+ oxidoreductase(decarboxylating) (rxn01268), EC 1.3.1.12
   NAD + Prephenate → CO2 + NADH + p-hydroxyphenylpyruvate  (cyrosol)

9. ATP:shikimate 3-phosphotransferase (rxn01739), EC 2.7.1.71
   ATP + Shikimate ⇌ ADP + 3-phosphoshikimate  (cyrosol)

10. Phosphoenolpyruvate:3-phosphoshikimate (rxn02476), EC 2.5.1.19
   Phosphoenolpyruvate + 3-phosphoshikimate ⇌ H+ + Phosphate + 5-O--1-Carboxyvinyl-3-phosphoshikimate  (cyrosol)

11. 5-O-(1-Carboxyvinyl)-3-phosphoshikimate phosphate-lyase (rxn01255), EC 4.2.3.5
   5-O--1-Carboxyvinyl-3-phosphoshikimate ⇌ H+ + Phosphate + Chorismate  (cyrosol)

12. Chorismate pyruvate-lyase (amino-accepting) (rxn00726), EC 4.1.3.27
   NH3 + Chorismate ⇌ H+ + H2O + Pyruvate + Anthranilate  (cyrosol)

13. N-(5-Phospho-D-ribosyl)anthranilate:pyrophosphate (rxn00791), EC 2.4.2.18
   PPi + N-5-phosphoribosyl-anthranilate ⇌ PRPP + Anthranilate  (cyrosol)

14. Chorismate pyruvate-lyase (amino-accepting) (rxn00727), EC 4.1.3.27
   L-Glutamine + Chorismate → H+ + L-Glutamate + Pyruvate + Anthranilate  (cyrosol)

15. N-(5-Phospho-beta-D-ribosyl)anthranilate ketol-isomerase (rxn02508), EC 5.3.1.24
   N-5-phosphoribosyl-anthranilate ⇌ 1-(2-carboxyphenylamino)-1-deoxyribulose 5-phosphate  (cyrosol)

16. 1-(2-Carboxyphenylamino)-1-deoxy-D-ribulose-5-phosphate (rxn02507), EC 4.1.1.48
   H+ + 1-(2-carboxyphenylamino)-1-deoxyribulose 5-phosphate ⇌ CO2 + H2O + Indoleglycerol phosphate  (cyrosol)

17. (1S,2R)-1-C-(indol-3-yl)glycerol 3-phosphate (rxn01682), EC 4.1.2.8
   Indoleglycerol phosphate ⇌ Glyceraldehyde3-phosphate + indol  (cyrosol)

18. L-Serine hydro-lyase (adding indoleglycerol-phosphate) (rxn00474), EC 4.2.1.122
   L-Serine + indol → H2O + L-Tryptophan  (cyrosol)